Fructose and mannose metabolism in Hallella bergensis DSM 17361
Subsystem of Prevotella_bergensis_DSM_17361_SEED_model (Waschina/gapseqEval), a genome-scale metabolic model of Hallella bergensis DSM 17361. It holds 11 reactions and 12 genes.
The model file names no subsystems; reactions are grouped by the subsystem or pathway that their identifiers have in BiGG, VMH, KEGG or MetaCyc, so a group may be only a fragment of its pathway.

1. ATP:D-fructose-1-phosphate 6-phosphotransferase, EC 2.7.1.56
   ATP + D-fructose-1-phosphate ⇌ ADP + H+ + D-fructose-1,6-bisphosphate  (cytosol_0)
   Genes: fig|585502.3.peg.2332

2. D allulose 6 phosphate 3 epimerase, EC 5.1.3.-
   Allulose 6-phosphate ⇌ H+ + D-fructose-6-phosphate  (cytosol_0)
   Genes: fig|585502.3.peg.1601

3. D-Fructose 1-phosphate D-glyceraldehyde-3-phosphate-lyase, EC 4.1.2.13
   D-fructose-1-phosphate ⇌ Glycerone-phosphate + D-Glyceraldehyde  (cytosol_0)
   Genes: fig|585502.3.peg.1129

4. L-Rhamnulose-1-phosphate lactaldehyde-lyase, EC 4.1.2.19
   L-Rhamnulose 1-phosphate ⇌ Glycerone-phosphate + L-Lactaldehyde  (cytosol_0)
   Genes: fig|585502.3.peg.1291

5. GDP-L-fucose:NADP+ 4-oxidoreductase (3,5-epimerizing), EC 1.1.1.271
   NADP + GDP-L-fucose ⇌ NADPH + H+ + GDP-4-dehydro-D-rhamnose  (cytosol_0)
   Genes: fig|585502.3.peg.1233

6. D-Mannitol:NAD+ 2-oxidoreductase, EC 1.1.1.11, 1.1.1.124, 1.1.1.138
   NAD + D-Mannitol ⇌ NADH + H+ + D-Fructose  (cytosol_0)
   Genes: fig|585502.3.peg.335

7. L-Rhamnose ketol-isomerase, EC 5.3.1.14
   L-Rhamnose ⇌ L-Rhamnulose  (cytosol_0)
   Genes: fig|585502.3.peg.1263 or fig|585502.3.peg.1263

8. ATP:L-rhamnulose 1-phosphotransferase, EC 2.7.1.5
   ATP + L-Rhamnulose ⇌ ADP + H+ + L-Rhamnulose 1-phosphate  (cytosol_0)
   Genes: fig|585502.3.peg.1262

9. D-Mannose 6-phosphate 1,6-phosphomutase, EC 5.4.2.8
   D-mannose-6-phosphate ⇌ D-Mannose1-phosphate  (cytosol_0)
   Genes: fig|585502.3.peg.2360

10. GTP:alpha-D-mannose-1-phosphate guanylyltransferase, EC 2.7.7.13
   GTP + D-Mannose1-phosphate ⇌ PPi + GDP-mannose  (cytosol_0)
   Genes: (fig|585502.3.peg.1727 or fig|585502.3.peg.1216) or (fig|585502.3.peg.1727 or fig|585502.3.peg.1216)

11. GDP mannose 4 6 hydro lyase GDP 4 dehydro 6 deoxy D mannose forming, EC 4.2.1.47
   GDP-mannose → H2O + GDP-4-dehydro-D-rhamnose  (cytosol_0)
   Genes: fig|585502.3.peg.1234